Polyketide sugar unit biosynthesis in Clostridium botulinum (strain Okra / Type B1)
Subsystem of Path2Models BMID000000140671, a genome-scale metabolic model of Clostridium botulinum (strain Okra / Type B1). It holds 4 reactions and 12 genes.
The model assigns no subsystems; reactions are grouped by the KEGG pathway of their KEGG reaction, so a group may be only a fragment of its pathway. Arrows are two-way because the pipeline did not curate directions.

reaction | equation | compartment | EC | gene rule | PMID
dTDP-6-deoxy-L-talose:NADP+ 4-oxidoreductase | H(+) + dTDP-4-dehydro-6-deoxy-L-mannose(2-) + NADPH <=> NADP(+) + dTDP-6-deoxy-beta-L-mannose | intracellular | 1.1.1.133, 1.1.1.134 | CLD_1862 or MetaCyc_GCNI_2744_MONOMER | -
dTDP-4-dehydro-6-deoxy-D-glucose 3,5-epimerase | dTDP-4-dehydro-6-deoxy-L-mannose(2-) <=> dTDP-4-dehydro-6-deoxy-alpha-D-glucose | intracellular | 5.1.3.13 | CLD_1864 or MetaCyc_GCNI_2742_MONOMER | -
dTDPglucose 4,6-hydro-lyase | H2O + dTDP-4-dehydro-6-deoxy-alpha-D-glucose <=> dTDP-alpha-D-glucose | intracellular | 4.2.1.46 | CLD_1863 or CLD_2571 or MetaCyc_GCNI_2042_MONOMER or MetaCyc_GCNI_2743_MONOMER | -
dTTP:alpha-D-glucose-1-phosphate thymidylyltransferase | H(+) + diphosphate(3-) + dTDP-alpha-D-glucose <=> H(+) + dTTP(3-) + alpha-D-glucose 1-phosphate(2-) | intracellular | 2.7.7.24, 2.7.7.33 | CLD_1861 or CLD_2572 or MetaCyc_GCNI_2041_MONOMER or MetaCyc_GCNI_2745_MONOMER | -

Genes: CLD_1862, MetaCyc_GCNI_2744_MONOMER, CLD_1864, MetaCyc_GCNI_2742_MONOMER, CLD_1863, CLD_2571, MetaCyc_GCNI_2042_MONOMER, MetaCyc_GCNI_2743_MONOMER, CLD_1861, CLD_2572, MetaCyc_GCNI_2041_MONOMER, MetaCyc_GCNI_2745_MONOMER